One subsystem of EMBL GEMs Glutamicibacter arilaitensis KLBMP 5180, a genome-scale metabolic model of Glutamicibacter arilaitensis KLBMP 5180: 4 reactions and 3 genes.
The model file names no subsystems; reactions are grouped by the subsystem or pathway that their identifiers have in BiGG, VMH, KEGG or MetaCyc, so a group may be only a fragment of its pathway.

reaction | equation | compartment | EC | gene rule | PMID
Glyoxalate carboligase | 2 Glyoxylate + H+ → 2-Hydroxy-3-oxopropanoate + CO2 | cytosol | 4.1.1.47 | WP_060702997.1 | -
Glycerate kinase | ATP + (R)-Glycerate → 3-Phospho-D-glycerate + ADP + H+ | cytosol | 2.7.1.31 | WP_060703071.1 | -
Glycolate dehydrogenase (NAD) | Glyoxylate + H+ + NADH → Glycolate + NAD+ | cytosol | 1.1.1.79 | WP_098945516.1 | -
Glycolate dehydrogenase (NADP) | Glyoxylate + H+ + NADPH → Glycolate + NADP+ | cytosol | 1.1.1.79 | WP_098945516.1 | -

Genes: WP_060702997.1, WP_060703071.1, WP_098945516.1

Subsystem: Glyoxylate Metabolism